C5-Branched dibasic acid metabolism in Campylobacter coli
Subsystem of 195.3313 (emmamglass/PATHGENN), a genome-scale metabolic model of Campylobacter coli. It holds 6 reactions and 6 genes.
The model file names no subsystems; reactions are grouped by the subsystem or pathway that their identifiers have in BiGG, VMH, KEGG or MetaCyc, so a group may be only a fragment of its pathway.
Identifiers like ccc:G157_06425 are KEGG genes, often of other species, which seem to stand in for this genome's matching genes.

reaction | equation | compartment | EC | gene rule | PMID
Succinyl-CoA:citramalate CoA-transferase | S-Citramalate + Succinyl-CoA ⇌ Succinate + L-Citramalyl-CoA | cytosol | 2.8.3.7 | ccc:G157_06425 | -
Succinyl-CoA:citramalate CoA-transferase | Itaconate + Succinyl-CoA ⇌ Itaconyl-CoA + Succinate | cytosol | 2.8.3.20, 2.8.3.7 | ccc:G157_06425 | -
(3S)-Citramalyl-Coa Hydro-Lyase (Itaconyl-Coa-Forming) | L-Citramalyl-CoA ⇌ H2O + Itaconyl-CoA | cytosol | 4.2.1.56 | ccq:N149_0440 | -
Itaconate--CoA ligase (ADP-forming) | ATP + CoA + Itaconate ⇌ ADP + Phosphate + Itaconyl-CoA | cytosol | 6.2.1.5 | ccq:N149_0522 or ccc:G157_05995 | -
(3S)-Citramalyl-Coa Pyruvate-Lyase (Acetyl-Coa-Forming) | L-Citramalyl-CoA ⇌ Pyruvate + Acetyl-CoA | cytosol | 4.1.3.24, 4.1.3.25 | ccoo:ATE51_03324 | -
cis-Aconitate carboxy-lyase | H+ + cis-Aconitate → Itaconate + CO2 | cytosol | 4.1.1.6 | span:AWL63_01670 | -